A KEGG organism pathway
Organism: Ferrimonas balearica (Prokaryotes > Bacteria > other Gammaproteobacteria > Ferrimonas) (part 3 of 3)
Derived from the reference map by orthology, which does not show that the pathway is active here.

## Further reactions
- Phosphatidylcholine <=> (9Z,12Z,15Z)-Octadecatrienoic acid. Phosphatidylcholine + H2O <=> 2-Acyl-sn-glycero-3-phosphocholine + (9Z,12Z,15Z)-Octadecatrienoic acid (R07860, EC 3.1.1.32). Catalysed by phospholipase A1/A2: Fbal_2460.
- ADP <=> ATP. ATP + NDP <=> ADP + Nucleoside triphosphate (R00331, EC 2.7.4.6). Catalysed by nucleoside-diphosphate kinase: Fbal_2752.
- L-Glutamate 5-semialdehyde <=> L-Glutamyl 5-phosphate. L-Glutamate 5-semialdehyde + Orthophosphate + NADP+ <=> L-Glutamyl 5-phosphate + NADPH + H+ (R03313, EC 1.2.1.41). Catalysed by glutamate-5-semialdehyde dehydrogenase: Fbal_0911.
- N-Acetyl-L-glutamate 5-semialdehyde <=> N-Acetyl-L-glutamate 5-phosphate. N-Acetyl-L-glutamate 5-semialdehyde + Orthophosphate + NADP+ <=> N-Acetyl-L-glutamate 5-phosphate + NADPH + H+ (R03443, EC 1.2.1.38). Catalysed by N-acetyl-gamma-glutamyl-phosphate reductase: Fbal_0310.
- S-Adenosylmethioninamine + Putrescine <=> Spermidine. S-Adenosylmethioninamine + Putrescine <=> 5'-Methylthioadenosine + Spermidine (R01920, EC 2.5.1.16). Catalysed by spermidine synthase: Fbal_0606.
- sn-Glycerol 3-phosphate <=> Glycerone phosphate. sn-Glycerol 3-phosphate + NAD+ <=> Glycerone phosphate + NADH + H+ (R00842, EC 1.1.1.94). Catalysed by glycerol-3-phosphate dehydrogenase (NAD(P)+): Fbal_3753.
- sn-Glycerol 3-phosphate <=> Glycerone phosphate. sn-Glycerol 3-phosphate + NADP+ <=> Glycerone phosphate + NADPH + H+ (R00844, EC 1.1.1.94). Catalysed by glycerol-3-phosphate dehydrogenase (NAD(P)+): Fbal_3753.
- sn-Glycerol 3-phosphate <=> Glycerone phosphate. sn-Glycerol 3-phosphate + FAD <=> Glycerone phosphate + FADH2 (R00848, EC 1.1.5.3). Catalysed by glycerol-3-phosphate dehydrogenase: Fbal_2458; glycerol-3-phosphate dehydrogenase subunit C: Fbal_1758.
- sn-Glycerol 3-phosphate <=> 1-Acyl-sn-glycerol 3-phosphate. sn-Glycerol 3-phosphate + Acyl-CoA <=> 1-Acyl-sn-glycerol 3-phosphate + CoA (R00851, EC 2.3.1.15). Catalysed by glycerol-3-phosphate O-acyltransferase: Fbal_0182.
- sn-Glycerol 3-phosphate <=> 1-Acyl-sn-glycerol 3-phosphate. Acyl phosphate + sn-Glycerol 3-phosphate <=> 1-Acyl-sn-glycerol 3-phosphate + Orthophosphate (R12241, EC 2.3.1.275). Catalysed by acyl phosphate:glycerol-3-phosphate acyltransferase: Fbal_3267.
- D-Ribulose 5-phosphate <=> D-Xylulose 5-phosphate (R01529, EC 5.1.3.1). Catalysed by ribulose-phosphate 3-epimerase: Fbal_0328.
- 2-Polyprenyl-6-methoxyphenol <=> 2-Polyprenyl-6-methoxy-1,4-benzoquinone. 2-Polyprenyl-6-methoxyphenol + Oxygen <=> 2-Polyprenyl-6-methoxy-1,4-benzoquinone + H2O (R08773, EC 1.14.13.-). Catalysed by 2-octaprenyl-6-methoxyphenol hydroxylase: Fbal_0628.
- 2-Polyprenyl-6-methoxy-1,4-benzoquinone <=> 2-Polyprenyl-3-methyl-6-methoxy-1,4-benzoquinone. 2-Polyprenyl-6-methoxy-1,4-benzoquinone + S-Adenosyl-L-methionine <=> 2-Polyprenyl-3-methyl-6-methoxy-1,4-benzoquinone + S-Adenosyl-L-homocysteine (R08774). Catalysed by demethylmenaquinone methyltransferase / 2-methoxy-6-polyprenyl-1,4-benzoquinol methylase: Fbal_3547.
- 2-Polyprenyl-3-methyl-6-methoxy-1,4-benzoquinone <=> 2-Polyprenyl-3-methyl-5-hydroxy-6-methoxy-1,4-benzoquinone. 2-Polyprenyl-3-methyl-6-methoxy-1,4-benzoquinone + Reduced acceptor + Oxygen <=> 2-Polyprenyl-3-methyl-5-hydroxy-6-methoxy-1,4-benzoquinone + Acceptor + H2O (R08775, EC 1.14.13.-). Catalysed by 3-demethoxyubiquinol 3-hydroxylase: Fbal_2840.
- D-Fructose 1,6-bisphosphate <=> Glycerone phosphate + D-Glyceraldehyde 3-phosphate (R01068, EC 4.1.2.13). Catalysed by fructose-bisphosphate aldolase, class II: Fbal_3078.
- D-Glyceraldehyde 3-phosphate <=> Glycerone phosphate (R01015, EC 5.3.1.1). Catalysed by triosephosphate isomerase (TIM): Fbal_2878.
- D-Glyceraldehyde 3-phosphate <=> 3-Phospho-D-glyceroyl phosphate. D-Glyceraldehyde 3-phosphate + Orthophosphate + NAD+ <=> 3-Phospho-D-glyceroyl phosphate + NADH + H+ (R01061, EC 1.2.1.12). Catalysed by glyceraldehyde 3-phosphate dehydrogenase (phosphorylating): Fbal_1956, Fbal_1958.
- D-Glyceraldehyde 3-phosphate + D-Fructose 6-phosphate <=> D-Erythrose 4-phosphate + D-Xylulose 5-phosphate. D-Fructose 6-phosphate + D-Glyceraldehyde 3-phosphate <=> D-Erythrose 4-phosphate + D-Xylulose 5-phosphate (R01067, EC 2.2.1.1). Catalysed by transketolase: Fbal_0616.
- D-Glyceraldehyde 3-phosphate + Sedoheptulose 7-phosphate <=> D-Xylulose 5-phosphate + D-Ribose 5-phosphate. Sedoheptulose 7-phosphate + D-Glyceraldehyde 3-phosphate <=> D-Ribose 5-phosphate + D-Xylulose 5-phosphate (R01641, EC 2.2.1.1). Catalysed by transketolase: Fbal_0616.
- D-Ribose 5-phosphate <=> 5-Phospho-alpha-D-ribose 1-diphosphate. ATP + D-Ribose 5-phosphate <=> AMP + 5-Phospho-alpha-D-ribose 1-diphosphate (R01049, EC 2.7.6.1). Catalysed by ribose-phosphate pyrophosphokinase: Fbal_2829.
- D-Ribose 5-phosphate <=> D-Ribulose 5-phosphate (R01056, EC 5.3.1.6). Catalysed by ribose 5-phosphate isomerase A: Fbal_0692.
- D-Glyceraldehyde 3-phosphate + Sedoheptulose 7-phosphate <=> D-Erythrose 4-phosphate + D-Fructose 6-phosphate. Sedoheptulose 7-phosphate + D-Glyceraldehyde 3-phosphate <=> D-Erythrose 4-phosphate + D-Fructose 6-phosphate (R08575, EC 2.2.1.2). Catalysed by transaldolase: Fbal_0774.
- D-Fructose 6-phosphate <=> D-Fructose 1,6-bisphosphate. D-Fructose 1,6-bisphosphate + H2O <=> D-Fructose 6-phosphate + Orthophosphate (R00762, EC 3.1.3.11). Catalysed by fructose-1,6-bisphosphatase I: Fbal_0576.
- 2-Oxoadipate <=> Glutaryl-CoA. 2-Oxoadipate + CoA + NAD+ <=> Glutaryl-CoA + CO2 + NADH + H+ (R01933, EC 1.2.1.-). Catalysed by dihydrolipoyl dehydrogenase: Fbal_0372; 2-oxoglutarate dehydrogenase E2 component (dihydrolipoamide succinyltransferase): Fbal_2486.
- Glutaryl-CoA <=> Crotonoyl-CoA. Glutaryl-CoA + Electron-transferring flavoprotein <=> Crotonoyl-CoA + Reduced electron-transferring flavoprotein + CO2 (R02488, EC 1.3.8.6). Catalysed by glutaryl-CoA dehydrogenase: Fbal_1144.
- Indole <=> L-Tryptophan. L-Serine + Indole <=> L-Tryptophan + H2O (R00674, EC 4.2.1.20). Catalysed by tryptophan synthase alpha chain: Fbal_2541; tryptophan synthase beta chain: Fbal_2540.
- S-Adenosyl-L-methionine <=> S-Adenosylmethioninamine. S-Adenosyl-L-methionine + H+ <=> S-Adenosylmethioninamine + CO2 (R00178, EC 4.1.1.50). Catalysed by S-adenosylmethionine decarboxylase: Fbal_3001.
- L-Arginine <=> Agmatine. L-Arginine <=> Agmatine + CO2 (R00566, EC 4.1.1.19). Catalysed by arginine decarboxylase: Fbal_0607.
- Agmatine <=> Putrescine. Agmatine + H2O <=> Putrescine + Urea (R01157, EC 3.5.3.11). Catalysed by agmatinase: Fbal_1739.
- Prephenate <=> 3-(4-Hydroxyphenyl)pyruvate. Prephenate + NAD+ <=> 3-(4-Hydroxyphenyl)pyruvate + CO2 + NADH + H+ (R01728, EC 1.3.1.12). Catalysed by chorismate mutase / prephenate dehydrogenase: Fbal_0744.
- Isocitrate <=> 2-Oxoglutarate. Isocitrate + NAD+ <=> 2-Oxoglutarate + CO2 + NADH + H+ (R00709, EC 1.1.1.41). Catalysed by isocitrate dehydrogenase (NAD+): Fbal_2814.
- Isocitrate <=> Oxalosuccinate. Isocitrate + NADP+ <=> Oxalosuccinate + NADPH + H+ (R01899, EC 1.1.1.42). Catalysed by isocitrate dehydrogenase: Fbal_1990, Fbal_1991.
- Oxalosuccinate <=> 2-Oxoglutarate. Oxalosuccinate <=> 2-Oxoglutarate + CO2 (R00268, EC 1.1.1.42). Catalysed by isocitrate dehydrogenase: Fbal_1990, Fbal_1991.
- (S)-Malate <=> Fumarate. (S)-Malate <=> Fumarate + H2O (R01082, EC 4.2.1.2). Catalysed by fumarate hydratase, class I: Fbal_1767.
- D-Glucose 1-phosphate <=> alpha-D-Glucose 6-phosphate (R00959, EC 5.4.2.2). Catalysed by phosphoglucomutase: Fbal_2366.
- alpha-D-Glucose 6-phosphate <=> beta-D-Glucose 6-phosphate (R02739, EC 5.1.3.15, 5.3.1.9). Catalysed by glucose-6-phosphate 1-epimerase: Fbal_2397; glucose-6-phosphate isomerase: Fbal_0773.
- beta-D-Glucose 6-phosphate <=> D-Glucono-1,5-lactone 6-phosphate. beta-D-Glucose 6-phosphate + NADP+ <=> D-Glucono-1,5-lactone 6-phosphate + NADPH + H+ (R02736, EC 1.1.1.363, 1.1.1.49). Catalysed by glucose-6-phosphate 1-dehydrogenase: Fbal_1965.
- D-Glucono-1,5-lactone 6-phosphate <=> 6-Phospho-D-gluconate. D-Glucono-1,5-lactone 6-phosphate + H2O <=> 6-Phospho-D-gluconate (R02035, EC 3.1.1.31). Catalysed by 6-phosphogluconolactonase: Fbal_1964.
- 6-Phospho-D-gluconate <=> D-Ribulose 5-phosphate. 6-Phospho-D-gluconate + NADP+ <=> D-Ribulose 5-phosphate + CO2 + NADPH + H+ (R01528, EC 1.1.1.44). Catalysed by 6-phosphogluconate dehydrogenase: Fbal_3127.
- 6-Phospho-D-gluconate <=> D-Ribulose 5-phosphate. 6-Phospho-D-gluconate + NAD+ <=> D-Ribulose 5-phosphate + CO2 + NADH + H+ (R10221, EC 1.1.1.343). Catalysed by 6-phosphogluconate dehydrogenase: Fbal_3127.
- beta-D-Glucose 6-phosphate <=> D-Glucono-1,5-lactone 6-phosphate. beta-D-Glucose 6-phosphate + NAD+ <=> D-Glucono-1,5-lactone 6-phosphate + NADH + H+ (R10907, EC 1.1.1.363). Catalysed by glucose-6-phosphate 1-dehydrogenase: Fbal_1965.
- alpha-D-Glucose 6-phosphate <=> beta-D-Fructose 6-phosphate (R02740, EC 5.3.1.9). Catalysed by glucose-6-phosphate isomerase: Fbal_0773.
- alpha-D-Glucose 6-phosphate <=> D-Fructose 6-phosphate (R13199, EC 5.3.1.9). Catalysed by glucose-6-phosphate isomerase: Fbal_0773.
- D-Glucose 1-phosphate <=> D-Glucose 6-phosphate (R08639, EC 5.4.2.2). Catalysed by phosphoglucomutase: Fbal_2366.
- D-Glucose 6-phosphate <=> D-Glucose. ATP + D-Glucose <=> ADP + D-Glucose 6-phosphate (R00299, EC 2.7.1.2). Catalysed by glucokinase: Fbal_1106.
- D-Glucose 6-phosphate <=> D-Fructose 6-phosphate (R00771, EC 5.3.1.9). Catalysed by glucose-6-phosphate isomerase: Fbal_0773.
- 1D-myo-Inositol 3-phosphate <=> myo-Inositol. 1D-myo-Inositol 3-phosphate + H2O <=> myo-Inositol + Orthophosphate (R01187, EC 3.1.3.25). Catalysed by myo-inositol-1(or 4)-monophosphatase: Fbal_2763.
- L-Homoserine <=> O-Succinyl-L-homoserine. Succinyl-CoA + L-Homoserine <=> CoA + O-Succinyl-L-homoserine (R01777, EC 2.3.1.46). Catalysed by homoserine O-succinyltransferase/O-acetyltransferase: Fbal_1013.
- O-Succinyl-L-homoserine <=> Succinate + L-Cystathionine. O-Succinyl-L-homoserine + L-Cysteine <=> L-Cystathionine + Succinate (R03260, EC 2.5.1.48). Catalysed by cystathionine gamma-synthase: Fbal_3513.
- Succinate <=> Succinyl-CoA. ATP + Succinate + CoA <=> ADP + Orthophosphate + Succinyl-CoA (R00405, EC 6.2.1.5). Catalysed by succinyl-CoA synthetase alpha subunit: Fbal_2484; succinyl-CoA synthetase beta subunit: Fbal_2485.
- Succinate <=> Fumarate. Quinone + Succinate <=> Hydroquinone + Fumarate (R02164, EC 1.3.5.1). Catalysed by succinate dehydrogenase flavoprotein subunit: Fbal_0457; succinate dehydrogenase flavoprotein subunit: Fbal_2489; succinate dehydrogenase iron-sulfur subunit: Fbal_2488; succinate dehydrogenase cytochrome b subunit: Fbal_2491; succinate dehydrogenase membrane anchor subunit: Fbal_2490; succinate dehydrogenase iron-sulfur subunit: Fbal_0458; succinate dehydrogenase subunit C: Fbal_0456.
- Succinate <=> Fumarate. Succinate + 2 Ferricytochrome c <=> Fumarate + 2 Ferrocytochrome c (R13137, EC 1.3.2.4). Catalysed by fumarate reductase (cytochrome): Fbal_1806.
- L-Threonine <=> Glycine. L-Threonine <=> Glycine + Acetaldehyde (R00751, EC 4.1.2.48). Catalysed by threonine aldolase: Fbal_2935.
- L-Threonine <=> 2-Oxobutanoate. L-Threonine <=> 2-Oxobutanoate + Ammonia (R00996, EC 4.3.1.19). Catalysed by threonine dehydratase: Fbal_3646.
- Penicillin <=> 6-Aminopenicillanate. Penicillin + H2O <=> Carboxylate + 6-Aminopenicillanate (R02170, EC 3.5.1.11). Catalysed by penicillin G amidase: Fbal_1610.
- Fe-coproporphyrin III <=> Coproporphyrin III. Fe-coproporphyrin III + 2 H+ <=> Coproporphyrin III + Fe2+ (R11329, EC 4.99.1.9). Catalysed by protoporphyrin/coproporphyrin ferrochelatase: Fbal_1188.
- Aminofructose 6-phosphate <=> Iminoerythrose 4-phosphate. Aminofructose 6-phosphate + D-Ribose 5-phosphate <=> Iminoerythrose 4-phosphate + Sedoheptulose 7-phosphate (R06590, EC 2.2.1.1). Catalysed by transketolase: Fbal_0616.
- AMP <=> ADP. ATP + AMP <=> 2 ADP (R00127, EC 2.7.4.3). Catalysed by adenylate kinase: Fbal_1187.
- IMP <=> 1-(5'-Phosphoribosyl)-5-formamido-4-imidazolecarboxamide. IMP + H2O <=> 1-(5'-Phosphoribosyl)-5-formamido-4-imidazolecarboxamide (R01127, EC 3.5.4.10). Catalysed by phosphoribosylaminoimidazolecarboxamide formyltransferase / IMP cyclohydrolase: IMP cyclohydrolase (Fbal_0414).
- IMP <=> Xanthosine 5'-phosphate. IMP + NAD+ + H2O <=> Xanthosine 5'-phosphate + NADH + H+ (R01130, EC 1.1.1.205). Catalysed by IMP dehydrogenase: Fbal_2739.
- Xanthosine 5'-phosphate <=> Xanthine. Xanthosine 5'-phosphate + Diphosphate <=> Xanthine + 5-Phospho-alpha-D-ribose 1-diphosphate (R02142, EC 2.4.2.22, 2.4.2.8). Catalysed by hypoxanthine phosphoribosyltransferase: Fbal_0584; xanthine phosphoribosyltransferase: Fbal_2728.
- Xanthosine 5'-phosphate <=> Xanthosine. Xanthosine 5'-phosphate + H2O <=> Xanthosine + Orthophosphate (R02719, EC 3.1.3.5). Catalysed by 5'-nucleotidase: Fbal_1250; 5'/3'-nucleotidase: 5'-nucleotidase (Fbal_0850).
- Xanthosine <=> Xanthine. Xanthosine + Orthophosphate <=> Xanthine + alpha-D-Ribose 1-phosphate (R02297, EC 2.4.2.1). Catalysed by purine-nucleoside phosphorylase: Fbal_1222; purine-nucleoside phosphorylase: Fbal_2102, Fbal_2854.
- L-Asparagine <=> L-Aspartate. ATP + L-Aspartate + Ammonia <=> AMP + Diphosphate + L-Asparagine (R00483, EC 6.3.1.1). Catalysed by aspartate--ammonia ligase: Fbal_0667.
- L-Asparagine <=> L-Aspartate. L-Asparagine + H2O <=> L-Aspartate + Ammonia (R00485, EC 3.5.1.1). Catalysed by L-asparaginase: Fbal_1952; L-asparaginase / beta-aspartyl-peptidase: Fbal_1441.
- Sulfate <=> Adenylyl sulfate. ATP + Sulfate <=> Diphosphate + Adenylyl sulfate (R00529, EC 2.7.7.4). Catalysed by sulfate adenylyltransferase subunit 1: Fbal_1108; sulfate adenylyltransferase subunit 2: Fbal_1107.
- L-Asparagine <=> L-Aspartate. ATP + L-Aspartate + L-Glutamine + H2O <=> AMP + Diphosphate + L-Asparagine + L-Glutamate (R00578, EC 6.3.5.4). Catalysed by asparagine synthase (glutamine-hydrolysing): Fbal_1219, Fbal_1244.
- Ethanol <=> Acetaldehyde. Ethanol + NAD+ <=> Acetaldehyde + NADH + H+ (R00754, EC 1.1.1.1). Catalysed by S-(hydroxymethyl)glutathione dehydrogenase / alcohol dehydrogenase: Fbal_2057; acetaldehyde dehydrogenase / alcohol dehydrogenase: alcohol dehydrogenase AdhE (Fbal_1490); alcohol dehydrogenase: Fbal_2905.
- 5-Phosphoribosylamine <=> 5-Phospho-alpha-D-ribose 1-diphosphate. 5-Phosphoribosylamine + Diphosphate + L-Glutamate <=> L-Glutamine + 5-Phospho-alpha-D-ribose 1-diphosphate + H2O (R01072, EC 2.4.2.14). Catalysed by amidophosphoribosyltransferase: Fbal_2606.
- L-Leucine <=> 4-Methyl-2-oxopentanoate. L-Leucine + H2O + NAD+ <=> 4-Methyl-2-oxopentanoate + Ammonia + NADH + H+ (R01088, EC 1.4.1.9). Catalysed by leucine dehydrogenase: Fbal_2000.
- L-Leucine <=> 4-Methyl-2-oxopentanoate. L-Leucine + 2-Oxoglutarate <=> 4-Methyl-2-oxopentanoate + L-Glutamate (R01090, EC 2.6.1.42). Catalysed by branched-chain amino acid aminotransferase: Fbal_3648.
- Butanoyl-CoA <=> Crotonoyl-CoA. Butanoyl-CoA + NAD+ <=> Crotonoyl-CoA + NADH + H+ (R01171, EC 1.3.1.44). Catalysed by enoyl-[acyl-carrier protein] reductase / trans-2-enoyl-CoA reductase (NAD+): Fbal_2593.
- Butanoyl-CoA <=> Crotonoyl-CoA. Butanoyl-CoA + FAD <=> FADH2 + Crotonoyl-CoA (R01175, EC 1.3.8.7). Catalysed by acyl-CoA dehydrogenase: Fbal_3171.
- beta-D-Glucose <=> beta-D-Glucose 6-phosphate. ATP + beta-D-Glucose <=> ADP + beta-D-Glucose 6-phosphate (R01600, EC 2.7.1.2). Catalysed by glucokinase: Fbal_1106.
- Apo-[acyl-carrier protein] <=> Acyl-carrier protein. CoA + Apo-[acyl-carrier protein] <=> Adenosine 3',5'-bisphosphate + Acyl-carrier protein (R01625, EC 2.7.8.7). Catalysed by holo-[acyl-carrier protein] synthase: Fbal_0734.
- alpha-D-Glucose <=> alpha-D-Glucose 6-phosphate. ATP + alpha-D-Glucose <=> ADP + alpha-D-Glucose 6-phosphate (R01786, EC 2.7.1.2). Catalysed by glucokinase: Fbal_1106.
- (S)-3-Hydroxybutanoyl-CoA <=> Acetoacetyl-CoA. (S)-3-Hydroxybutanoyl-CoA + NAD+ <=> Acetoacetyl-CoA + NADH + H+ (R01975, EC 1.1.1.35). Catalysed by 3-hydroxyacyl-CoA dehydrogenase / enoyl-CoA hydratase / 3-hydroxybutyryl-CoA epimerase: 3-hydroxyacyl-CoA dehydrogenase (Fbal_2630); 3-hydroxyacyl-CoA dehydrogenase / enoyl-CoA hydratase / 3-hydroxybutyryl-CoA epimerase / enoyl-CoA isomerase: Fbal_0012.
- N-Acetylornithine <=> N-Acetyl-L-glutamate 5-semialdehyde. N-Acetylornithine + 2-Oxoglutarate <=> N-Acetyl-L-glutamate 5-semialdehyde + L-Glutamate (R02283, EC 2.6.1.11). Catalysed by acetylornithine/N-succinyldiaminopimelate aminotransferase: Fbal_3405.
- Long-chain acyl-CoA <=> Long-chain alcohol. Long-chain acyl-CoA + 2 NADPH + 2 H+ <=> Long-chain alcohol + 2 NADP+ + CoA (R10104, EC 1.2.1.84). Catalysed by alcohol-forming fatty acyl-CoA reductase: Fbal_0752.
- Long-chain alcohol <=> Wax ester. Long-chain acyl-CoA + Long-chain alcohol <=> CoA + Wax ester (R13459, EC 2.3.1.75). Catalysed by wax synthase / diacylglycerol O-acyltransferase: Fbal_0748.
- (S)-3-Hydroxybutanoyl-CoA <=> Crotonoyl-CoA. (S)-3-Hydroxybutanoyl-CoA <=> Crotonoyl-CoA + H2O (R03026, EC 4.2.1.17). Catalysed by 3-hydroxyacyl-CoA dehydrogenase / enoyl-CoA hydratase / 3-hydroxybutyryl-CoA epimerase: 3-hydroxyacyl-CoA dehydrogenase; 3-hydroxyacyl-CoA dehydrogenase / enoyl-CoA hydratase / 3-hydroxybutyryl-CoA epimerase / enoyl-CoA isomerase: Fbal_0012.
- (S)-2-Methylbutanoyl-CoA <=> 2-Methylbut-2-enoyl-CoA. (S)-2-Methylbutanoyl-CoA + Acceptor <=> 2-Methylbut-2-enoyl-CoA + Reduced acceptor (R03172, EC 1.3.8.7). Catalysed by acyl-CoA dehydrogenase: Fbal_3171.
- Links (S)-2-Methylbutanoyl-CoA and CoA. (S)-2-Methylbutanoyl-CoA + Enzyme N6-(dihydrolipoyl)lysine <=> CoA + [Dihydrolipoyllysine-residue (2-methylpropanoyl)transferase] S-(2-methylbutanoyl)dihydrolipoyllysine (R03174, EC 2.3.1.168). Catalysed by 2-oxoisovalerate dehydrogenase E2 component (dihydrolipoyl transacylase): Fbal_2356.
- 5-Phosphoribosylamine <=> 5'-Phosphoribosylglycinamide. ATP + 5-Phosphoribosylamine + Glycine <=> ADP + Orthophosphate + 5'-Phosphoribosylglycinamide (R04144, EC 6.3.4.13). Catalysed by phosphoribosylamine---glycine ligase: Fbal_0412.
- 5'-Phosphoribosylglycinamide <=> 5'-Phosphoribosyl-N-formylglycinamide. 10-Formyltetrahydrofolate + 5'-Phosphoribosylglycinamide <=> Tetrahydrofolate + 5'-Phosphoribosyl-N-formylglycinamide (R04325, EC 2.1.2.2). Catalysed by phosphoribosylglycinamide formyltransferase 1: Fbal_1253.
- 5'-Phosphoribosyl-N-formylglycinamide <=> 2-(Formamido)-N1-(5'-phosphoribosyl)acetamidine. ATP + 5'-Phosphoribosyl-N-formylglycinamide + L-Glutamine + H2O <=> ADP + Orthophosphate + 2-(Formamido)-N1-(5'-phosphoribosyl)acetamidine + L-Glutamate (R04463, EC 6.3.5.3). Catalysed by phosphoribosylformylglycinamidine synthase: Fbal_2699.
- 2-(Formamido)-N1-(5'-phosphoribosyl)acetamidine <=> Aminoimidazole ribotide. ATP + 2-(Formamido)-N1-(5'-phosphoribosyl)acetamidine <=> ADP + Orthophosphate + Aminoimidazole ribotide (R04208, EC 6.3.3.1). Catalysed by phosphoribosylformylglycinamidine cyclo-ligase: Fbal_1254.
- Aminoimidazole ribotide <=> 5-Carboxyamino-1-(5-phospho-D-ribosyl)imidazole. ATP + Aminoimidazole ribotide + HCO3- <=> ADP + Orthophosphate + 5-Carboxyamino-1-(5-phospho-D-ribosyl)imidazole (R07404, EC 6.3.4.18). Catalysed by 5-(carboxyamino)imidazole ribonucleotide synthase: Fbal_2085.
- 5-Carboxyamino-1-(5-phospho-D-ribosyl)imidazole <=> 1-(5-Phospho-D-ribosyl)-5-amino-4-imidazolecarboxylate (R07405, EC 5.4.99.18). Catalysed by 5-(carboxyamino)imidazole ribonucleotide mutase: Fbal_0029, Fbal_2084.
- 1-(5-Phospho-D-ribosyl)-5-amino-4-imidazolecarboxylate <=> 1-(5'-Phosphoribosyl)-5-amino-4-(N-succinocarboxamide)-imidazole. ATP + 1-(5-Phospho-D-ribosyl)-5-amino-4-imidazolecarboxylate + L-Aspartate <=> ADP + Orthophosphate + 1-(5'-Phosphoribosyl)-5-amino-4-(N-succinocarboxamide)-imidazole (R04591, EC 6.3.2.6). Catalysed by phosphoribosylaminoimidazole-succinocarboxamide synthase: Fbal_3297.
- 1-(5'-Phosphoribosyl)-5-amino-4-(N-succinocarboxamide)-imidazole <=> 1-(5'-Phosphoribosyl)-5-amino-4-imidazolecarboxamide. 1-(5'-Phosphoribosyl)-5-amino-4-(N-succinocarboxamide)-imidazole <=> Fumarate + 1-(5'-Phosphoribosyl)-5-amino-4-imidazolecarboxamide (R04559, EC 4.3.2.2). Catalysed by adenylosuccinate lyase: Fbal_1996.
- 1-(5'-Phosphoribosyl)-5-amino-4-imidazolecarboxamide <=> 1-(5'-Phosphoribosyl)-5-formamido-4-imidazolecarboxamide. 10-Formyltetrahydrofolate + 1-(5'-Phosphoribosyl)-5-amino-4-imidazolecarboxamide <=> Tetrahydrofolate + 1-(5'-Phosphoribosyl)-5-formamido-4-imidazolecarboxamide (R04560, EC 2.1.2.3). Catalysed by phosphoribosylaminoimidazolecarboxamide formyltransferase / IMP cyclohydrolase: IMP cyclohydrolase.
- (2S,3S)-3-Hydroxy-2-methylbutanoyl-CoA <=> 2-Methylacetoacetyl-CoA. (2S,3S)-3-Hydroxy-2-methylbutanoyl-CoA + NAD+ <=> 2-Methylacetoacetyl-CoA + NADH + H+ (R04203, EC 1.1.1.35). Catalysed by 3-hydroxyacyl-CoA dehydrogenase / enoyl-CoA hydratase / 3-hydroxybutyryl-CoA epimerase: 3-hydroxyacyl-CoA dehydrogenase; 3-hydroxyacyl-CoA dehydrogenase / enoyl-CoA hydratase / 3-hydroxybutyryl-CoA epimerase / enoyl-CoA isomerase: Fbal_0012.
- (2S,3S)-3-Hydroxy-2-methylbutanoyl-CoA <=> 2-Methylbut-2-enoyl-CoA. (2S,3S)-3-Hydroxy-2-methylbutanoyl-CoA <=> 2-Methylbut-2-enoyl-CoA + H2O (R04204, EC 4.2.1.17). Catalysed by 3-hydroxyacyl-CoA dehydrogenase / enoyl-CoA hydratase / 3-hydroxybutyryl-CoA epimerase: 3-hydroxyacyl-CoA dehydrogenase; 3-hydroxyacyl-CoA dehydrogenase / enoyl-CoA hydratase / 3-hydroxybutyryl-CoA epimerase / enoyl-CoA isomerase: Fbal_0012.
- 2-Octaprenyl-6-methoxy-1,4-benzoquinone <=> 2-Octaprenyl-3-methyl-6-methoxy-1,4-benzoquinone. 2-Octaprenyl-6-methoxy-1,4-benzoquinone + S-Adenosyl-L-methionine <=> 2-Octaprenyl-3-methyl-6-methoxy-1,4-benzoquinone + S-Adenosyl-L-homocysteine (R04990). Catalysed by demethylmenaquinone methyltransferase / 2-methoxy-6-polyprenyl-1,4-benzoquinol methylase: Fbal_3547.
- 2-Octaprenyl-3-methyl-5-hydroxy-6-methoxy-1,4-benzoquinone <=> Ubiquinone-8. 2-Octaprenyl-3-methyl-5-hydroxy-6-methoxy-1,4-benzoquinone + S-Adenosyl-L-methionine <=> Ubiquinone-8 + S-Adenosyl-L-homocysteine (R05614, EC 2.1.1.64). Catalysed by 2-polyprenyl-6-hydroxyphenyl methylase / 3-demethylubiquinone-9 3-methyltransferase: Fbal_1944.
- UDP-glucose <=> D-Glucose 1-phosphate. UTP + D-Glucose 1-phosphate <=> Diphosphate + UDP-glucose (R00289, EC 2.7.7.9). Catalysed by UTP--glucose-1-phosphate uridylyltransferase: Fbal_0441, Fbal_1086, Fbal_1118.
- D-Fructose <=> D-Fructose 6-phosphate. ATP + D-Fructose <=> ADP + D-Fructose 6-phosphate (R00760, EC 2.7.1.4). Catalysed by fructokinase: Fbal_1113.
- Sucrose <=> D-Fructose. Sucrose + H2O <=> D-Fructose + D-Glucose (R00801, EC 3.2.1.20). Catalysed by alpha-glucosidase: Fbal_1095.
- (S)-3-Methyl-2-oxopentanoic acid + Enzyme N6-(lipoyl)lysine <=> [Dihydrolipoyllysine-residue (2-methylpropanoyl)transferase] S-(2-methylbutanoyl)dihydrolipoyllysine + CO2 (R04225, EC 1.2.4.4). Catalysed by 2-oxoisovalerate dehydrogenase E1 component subunit alpha: Fbal_2358; 2-oxoisovalerate dehydrogenase E1 component subunit beta: Fbal_2357.
- Enzyme N6-(dihydrolipoyl)lysine + NAD+ <=> Enzyme N6-(lipoyl)lysine + NADH + H+ (R07618, EC 1.8.1.4). Catalysed by dihydrolipoyl dehydrogenase: Fbal_0372.

## Other genes on the map
- Fbal_0156: Thiosulfate sulfurtransferase [K02439; EC 2.8.1.1]
- Fbal_1394: phosphate:acyl-(acyl carrier protein) acyltransferase [K03621; EC 2.3.1.274]
- Fbal_0921: Sterol-binding domain protein [K24843]

Name of this pathway: Biosynthesis of secondary metabolites - Ferrimonas balearica
KEGG pathway fbl01110

## Modules complete in this genome
- Valine/isoleucine biosynthesis, pyruvate => valine / 2-oxobutanoate => isoleucine (M00019)
- Cysteine biosynthesis, serine => cysteine (M00021)
- Shikimate pathway, phosphoenolpyruvate + erythrose-4P => chorismate (M00022)
- Tryptophan biosynthesis, chorismate => tryptophan (M00023)
- Riboflavin biosynthesis, plants and bacteria, GTP => riboflavin/FMN/FAD (M00125)
- Histidine biosynthesis, PRPP => histidine (M00026)
- Glyoxylate cycle (M00012)
- Menaquinone biosynthesis, chorismate (+ polyprenyl-PP) => menaquinol (M00116)
- Ubiquinone biosynthesis, prokaryotes, chorismate (+ polyprenyl-PP) => ubiquinol (M00117)
- Pantothenate biosynthesis, valine/L-aspartate => pantothenate (M00119)
- Threonine biosynthesis, aspartate => homoserine => threonine (M00018)
- Heme biosynthesis, plants and bacteria, glutamate => heme (M00121)
- Leucine biosynthesis, 2-oxoisovalerate => 2-oxoisocaproate (M00432)
- dTDP-L-Rha biosynthesis, Glc-1P => dTDP-L-Rha (M00793)
- Ubiquinone biosynthesis, O2-independent, prokaryotes, chorismate (+ polyprenyl-PP) => ubiquinol (M00989)

## Related pathways
- Glycolysis / Gluconeogenesis; Citrate cycle (TCA cycle); Pentose phosphate pathway; Ascorbate and aldarate metabolism; Ubiquinone and other terpenoid-quinone biosynthesis; Arginine biosynthesis; Purine metabolism; Alanine, aspartate and glutamate metabolism; Glycine, serine and threonine metabolism; Monobactam biosynthesis; Cysteine and methionine metabolism; Valine, leucine and isoleucine degradation; Valine, leucine and isoleucine biosynthesis; Lysine biosynthesis; Carbapenem biosynthesis; Histidine metabolism; Tryptophan metabolism; Phenylalanine, tyrosine and tryptophan biosynthesis; Novobiocin biosynthesis; Cyanoamino acid metabolism; Starch and sucrose metabolism; Streptomycin biosynthesis; Polyketide sugar unit biosynthesis; Acarbose and validamycin biosynthesis; Glycerophospholipid metabolism; alpha-Linolenic acid metabolism; Glyoxylate and dicarboxylate metabolism; Butanoate metabolism; Riboflavin metabolism; Pantothenate and CoA biosynthesis; Porphyrin metabolism; Terpenoid backbone biosynthesis; Biosynthesis of various plant secondary metabolites
